sbicolor_plastidial_model_noOrganellar_duplicated (samseaver/omic_amn_mm): genome-scale metabolic model of an organism or community that the file does not name
File sbicolor_plastidial_model_noOrganellar_duplicated.xml in the GitHub repository samseaver/omic_amn_mm.

The model has 574 reactions, 391 metabolites and 395 genes. Metabolites by compartment: d0 348, cytosol 33, extracellular space 10.
The model file names no subsystems; reactions are grouped by the subsystem or pathway that their identifiers have in BiGG, VMH, KEGG or MetaCyc, so a group may be only a fragment of its pathway.

Subsystems (reactions, genes):
- Transport: 66, 4
- Purine metabolism: 31, 24
- Glycolysis / Gluconeogenesis: 31, 32
- Fatty acid biosynthesis: 30, 18
- Glycine, serine and threonine metabolism: 25, 20
- Phenylalanine, tyrosine and tryptophan biosynthesis: 24, 32
- superpathway of fatty acid biosynthesis II (plant): 24, 13
- Pyrimidine metabolism: 22, 8
- Arginine and proline metabolism: 21, 11
- Riboflavin metabolism: 16, 11
- Pentose phosphate pathway: 16, 17
- Histidine metabolism: 16, 8
- Alanine, aspartate and glutamate metabolism: 13, 17
- Terpenoid backbone biosynthesis: 13, 12
- Exchange and demand reactions: 12, 0
- Ubiquinone and other terpenoid-quinone biosynthesis: 12, 17
- Valine, leucine and isoleucine biosynthesis: 11, 9
- Reactions with no subsystem: 11, 21
- Citrate cycle (TCA cycle): 10, 8
- fatty acid elongation -- saturated: 10, 5
- Lysine biosynthesis: 9, 7
- Thiamine metabolism: 9, 4
- One carbon pool by folate: 8, 6
- Vitamin B6 metabolism: 7, 2
- Cysteine and methionine metabolism: 7, 5
- Carbon fixation in photosynthetic organisms: 6, 9
- Nicotinate and nicotinamide metabolism: 6, 4
- Valine, leucine and isoleucine degradation: 6, 4
- oleate biosynthesis I (plants): 5, 10
- superpathway of branched chain amino acid biosynthesis: 5, 3
- cis-vaccenate biosynthesis: 5, 7
- Glyoxylate and dicarboxylate metabolism: 4, 5
- Folate biosynthesis: 4, 4
- chlorophyll a biosynthesis II: 4, 1
- Pentose and glucuronate interconversions: 4, 4
- C4 photosynthetic carbon assimilation cycle, NADP-ME type: 4, 0
- Glutathione metabolism: 3, 4
- Pyruvate metabolism: 3, 8
- Phenylalanine metabolism: 3, 12
- long-chain fatty acid activation: 3, 2
- phytyl diphosphate biosynthesis: 3, 1
- Starch and sucrose metabolism: 3, 9
- oxygenic photosynthesis: 3, 20
- (aminomethyl)phosphonate degradation: 2, 1
- Nitrogen metabolism: 2, 4
- pyruvate fermentation to acetate and lactate I: 2, 14
- Glycerophospholipid metabolism: 2, 2
- Fructose and mannose metabolism: 2, 1
- L-isoleucine degradation I: 2, 1
- L-methionine biosynthesis II (plants): 2, 1
- superpathway of ammonia assimilation (plants): 2, 1
- L-methionine biosynthesis I: 2, 2
- NADH repair: 2, 0
- NADPH repair (prokaryotes): 2, 0
- phylloquinol biosynthesis: 2, 2
- molybdenum cofactor biosynthesis: 2, 2
- thiazole biosynthesis III (eukaryotes): 2, 2
- assimilatory sulfate reduction II: 2, 1
- sucrose degradation II (sucrose synthase): 2, 2
- L-valine degradation I: 1, 1
- L-leucine degradation I: 1, 1
- L-lysine biosynthesis I: 1, 2
- ophiobolin F biosynthesis: 1, 4
- octane oxidation: 1, 2
- fatty acid salvage: 1, 2
- heterolactic fermentation: 1, 1
- plastoquinol-9 biosynthesis I: 1, 0
- gamma-linolenate biosynthesis II (animals): 1, 2
- ribose phosphorylation: 1, 1
- Sulfur metabolism: 1, 0
- nitrate reduction II (assimilatory): 1, 0
- methylerythritol phosphate pathway II: 1, 0
- thioredoxin pathway: 1, 0

Biomass reaction Plant Plastide: 0.13 L-Glutamate [d0] + 0.15 Glycine [d0] + 0.161 L-Alanine [d0] + 0.096 L-Lysine [d0] + 0.098 L-Aspartate [d0] + 0.11 L-Arginine [d0] + 0.071 L-Glutamine [d0] + 0.1 L-Serine [d0] + 0.049 L-Methionine [d0] + 0.024 L-Tryptophan [d0] + 0.074 L-Phenylalanine [d0] + 0.049 L-Tyrosine [d0] + 0.029 L-Cysteine [d0] + 0.172 L-Leucine [d0] + 0.038 L-Histidine [d0] + 0.096 L-Proline [d0] + 0.127 L-Valine [d0] + 0.096 L-Threonine [d0] + 0.083 L-Isoleucine [d0] + 0.056 L-Asparagine [d0] + 0.109 IMP [d0] + 0.109 UMP [cytosol] + 1.59 ALPHA-D-GLUCOSE [d0] + 0.13 Glycerol-3-phosphate [d0] + 0.55 4-Coumarate [cytosol] + 0.329 Palmitate [d0] + 0.015 Oleate [d0] + 0.011 ocdca [d0] + 0.0757 Oxaloacetate [d0] + 0.037 L-Malate [d0] + 0.013 Citrate [cytosol] + 0.086 cis-Aconitate [d0] + 0.039 L-Lactate [cytosol] + 0.2271 6-O-phosphonato-beta-D-fructofuranose [d0] + 0.039 UDP-xylose [d0] => 0.039 UDP [d0]